AGORA2 Bacillus cereus VD136: Terpenoid backbone biosynthesis
Organism: Bacillus cereus VD136
15 reactions and 9 genes.

reaction | equation | compartment | EC | gene rule | PMID
1-deoxy-D-xylulose 5-phosphate synthase | Glyceraldehyde 3-phosphate + H+ + Pyruvate -> CO2 + 1-deoxy-D-xylulose 5-phosphate | cytosol | 4.1.3.37 | 1053234.3.4677.peg | -
1-deoxy-D-xylulose reductoisomerase, reversible | 1-deoxy-D-xylulose 5-phosphate + H+ + NADPH <-> 2-C-methyl-D-erythritol 4-phosphate + NADP+ | cytosol | 1.1.1.267 | IIW_RS19400 | -
2-C-methyl-D-erythritol 4-phosphate cytidylyltransferase | 2-C-methyl-D-erythritol 4-phosphate + CTP + H+ -> 4-(cytidine 5-diphospho)-2-C-methyl-D-erythritol + Diphosphate | cytosol | 2.7.7.60 | IIW_RS25240 | -
4-(cytidine 5-diphospho)-2-C-methyl-D-erythritol kinase | 4-(cytidine 5-diphospho)-2-C-methyl-D-erythritol + ATP -> 2-phospho-4-(cytidine 5-diphospho)-2-C-methyl-D-erythritol + ADP + H+ | cytosol | 2.7.1.148 | IIW_RS25015 | -
2-C-methyl-D-erythritol 2,4-cyclodiphosphate synthase | 2-phospho-4-(cytidine 5-diphospho)-2-C-methyl-D-erythritol -> 2-C-methyl-D-erythritol 2,4-cyclodiphosphate + CMP | cytosol | 4.6.1.12 | IIW_RS25245 | -
2C-methyl-D-erythritol 2,4 cyclodiphosphate dehydratase | 2-C-methyl-D-erythritol 2,4-cyclodiphosphate + NADH -> 1-hydroxy-2-methyl-2-(E)-butenyl 4-diphosphate + H2O + NAD+ | cytosol | 1.17.7.1 | IIW_RS21700 | -
1-hydroxy-2-methyl-2-(E)-butenyl 4-diphosphate reductase (dmpp) | 1-hydroxy-2-methyl-2-(E)-butenyl 4-diphosphate + H+ + NADH -> Dimethylallyl diphosphate + H2O + NAD+ | cytosol | 1.17.1.2 | IIW_RS21745 | -
4-hydroxy-3-methylbut-2-enyl diphosphate reductase (NADP), reversible | 1-hydroxy-2-methyl-2-(E)-butenyl 4-diphosphate + H+ + NADPH <-> Dimethylallyl diphosphate + H2O + NADP+ | cytosol | 1.17.1.2 | IIW_RS21745 | -
1-hydroxy-2-methyl-2-(E)-butenyl 4-diphosphate reductase (ipdp) | 1-hydroxy-2-methyl-2-(E)-butenyl 4-diphosphate + H+ + NADH -> H2O + Isopentenyl diphosphate + NAD+ | cytosol | 1.17.1.2 | IIW_RS21745 | -
geranylgeranyltranstransferase | 2-trans,6-trans,10-trans-geranylgeranyl diphosphate(3-) + Isopentenyl diphosphate -> all-trans-Pentaprenyl diphosphate + Diphosphate | cytosol | 2.5.1.81 | IIW_RS09760 or IIW_RS09750 | -
trans-pentaprenyltranstransferase | Isopentenyl diphosphate + all-trans-Pentaprenyl diphosphate -> all-trans-Hexaprenyl diphosphate + Diphosphate | cytosol | 2.5.1.90 | IIW_RS09760 or IIW_RS09750 | -
trans-hexaprenyltranstransferase | all-trans-Hexaprenyl diphosphate + Isopentenyl diphosphate -> all-trans-Heptaprenyl diphosphate + Diphosphate | cytosol | 2.5.1.30 | IIW_RS09760 and IIW_RS09750 | -
all-trans-Heptaprenyltransferase | all-trans-Heptaprenyl diphosphate + Isopentenyl diphosphate -> all-trans-Octaprenyl diphosphate + Diphosphate | cytosol | 2.5.1.90 | - | -
prenyl transferase | Farnesyl diphosphate + 4 Isopentenyl diphosphate -> all-trans-Heptaprenyl diphosphate + 4 Diphosphate | cytosol | 2.5.1.30 | - | -
isopentenyl-diphosphateNAD(P)+ oxidoreductase | 1-hydroxy-2-methyl-2-(E)-butenyl 4-diphosphate + H+ + NADPH -> H2O + Isopentenyl diphosphate + NADP+ | cytosol | 1.17.1.2 | IIW_RS21745 | -